Staphylococcus aureus subsp. aureus NCTC 8325 (ModelSEED/ProjectNotebooks): Phenylalanine, tyrosine and tryptophan biosynthesis
Organism: Staphylococcus aureus subsp. aureus NCTC 8325
19 reactions and 17 genes.
The model file names no subsystems; reactions are grouped by the subsystem or pathway that their identifiers have in BiGG, VMH, KEGG or MetaCyc, so a group may be only a fragment of its pathway.

- Pretyrosine + Oxaloacetate <-> L-Aspartate + Prephenate in the cytosol. L-Aspartate:2-oxoglutarate aminotransferase (EC 2.6.1.57, 2.6.1.78), encoded by peg_706.
- Prephenate + H+ -> Phenylpyruvate + CO2 + H2O in the cytosol. Prephenate hydro-lyase (decarboxylating) (EC 4.2.1.51, 4.2.1.91), encoded by peg_2017.
- NAD + Prephenate -> p-hydroxyphenylpyruvate + NADH + CO2 in the cytosol. Prephenate:NAD+ oxidoreductase(decarboxylating) (EC 1.3.1.12), encoded by peg_891.
- Prephenate + NADP -> p-hydroxyphenylpyruvate + CO2 + NADPH in the cytosol. Prephenate:NADP+ oxidoreductase(decarboxylating) (EC 1.3.1.13), encoded by peg_891.
- Shikimate + NADP <-> 3-Dehydroshikimate + H+ + NADPH in the cytosol. Shikimate:NADP+ 5-oxidoreductase (EC 1.1.1.25, 1.1.1.282), encoded by peg_1714.
- Shikimate + ATP <-> 3-phosphoshikimate + ADP in the cytosol. ATP:shikimate 3-phosphotransferase (EC 2.7.1.71), encoded by peg_1584.
- 3-phosphoshikimate + Phosphoenolpyruvate <-> H+ + 5-O--1-Carboxyvinyl-3-phosphoshikimate + Phosphate in the cytosol. Phosphoenolpyruvate:3-phosphoshikimate (EC 2.5.1.19), encoded by peg_1391.
- 5-O--1-Carboxyvinyl-3-phosphoshikimate -> H+ + Chorismate + Phosphate in the cytosol. 5-O-(1-Carboxyvinyl)-3-phosphoshikimate phosphate-lyase (EC 4.2.3.5), encoded by peg_1393.
- NH3 + Chorismate -> Anthranilate + Pyruvate + H+ + H2O in the cytosol. Chorismate pyruvate-lyase (amino-accepting) (EC 4.1.3.27), encoded by peg_892 and peg_893.
- Anthranilate + PRPP -> PPi + N-5-phosphoribosyl-anthranilate in the cytosol. N-(5-Phospho-D-ribosyl)anthranilate:pyrophosphate (EC 2.4.2.18), encoded by peg_894.
- N-5-phosphoribosyl-anthranilate <-> 1-(2-carboxyphenylamino)-1-deoxyribulose 5-phosphate in the cytosol. N-(5-Phospho-beta-D-ribosyl)anthranilate ketol-isomerase (EC 5.3.1.24), encoded by peg_896.
- 1-(2-carboxyphenylamino)-1-deoxyribulose 5-phosphate + H+ -> Indoleglycerol phosphate + CO2 + H2O in the cytosol. 1-(2-Carboxyphenylamino)-1-deoxy-D-ribulose-5-phosphate (EC 4.1.1.48), encoded by peg_895.
- Indoleglycerol phosphate <-> indol + Glyceraldehyde3-phosphate in the cytosol. (1S,2R)-1-C-(indol-3-yl)glycerol 3-phosphate (EC 4.1.2.8, 4.2.1.20), encoded by peg_897 and peg_898.
- indol + L-Serine <-> L-Tryptophan + H2O in the cytosol. L-Serine hydro-lyase (adding indoleglycerol-phosphate) (EC 4.2.1.122, 4.2.1.20), encoded by peg_897 and peg_898.
- L-Glutamine + Chorismate -> Anthranilate + Pyruvate + H+ + L-Glutamate in the cytosol. Chorismate pyruvate-lyase (amino-accepting) (EC 4.1.3.27), encoded by peg_892 and peg_893.
- Chorismate -> Prephenate in the cytosol. Chorismate pyruvatemutase (EC 5.4.99.5), encoded by peg_1685.
- Phosphoenolpyruvate + D-Erythrose4-phosphate + H2O -> H+ + DAHP + Phosphate in the cytosol. Phosphoenolpyruvate:D-erythrose-4-phosphate (EC 2.5.1.54, 4.1.2.15), encoded by peg_1685.
- DAHP -> 5-Dehydroquinate + H+ + Phosphate in the cytosol. 2-Dehydro-3-deoxy-D-arabino-heptonate 7-phosphate phosphate-lyase (EC 4.2.3.4), encoded by peg_1392.
- 5-Dehydroquinate -> 3-Dehydroshikimate + H2O in the cytosol. 3-Dehydroquinate hydro-lyase (EC 4.2.1.10), encoded by peg_800.